One subsystem of KEGG-1 (Salb-GEM), a genome-scale metabolic model of Streptomyces albus J1074: 18 reactions and 25 genes.

1. 1-(5-phospho-D-ribosyl)-ATP:diphosphate phospho-alpha-D-ribosyl-transferase, EC 2.4.2.17
   Diphosphate + 1-(5-Phospho-D-ribosyl)-ATP <=> ATP + 5-Phospho-alpha-D-ribose 1-diphosphate  (system)
   Genes: WP_003946982.1
   Note: Included by getKEGGModelFromOrganism (using HMMs)

2. 4-imidazolone-5-propanoate amidohydrolase, EC 3.5.2.7
   H2O + 4-Imidazolone-5-propanoate <=> N-Formimino-L-glutamate  (system)
   Genes: WP_015507235.1
   Note: Included by getKEGGModelFromOrganism (using HMMs)

3. N-Formimino-L-glutamate iminohydrolase, EC 3.5.3.13
   H2O + N-Formimino-L-glutamate => Ammonia + N-Formyl-L-glutamate  (system)
   Genes: WP_003950384.1
   Note: Included by getKEGGModelFromOrganism (using HMMs)

4. 4,5-Dihydro-4-oxo-5-imidazolepropanoate hydro-lyase, EC 4.2.1.49
   4-Imidazolone-5-propanoate <=> H2O + Urocanate  (system)
   Genes: WP_003949747.1
   Note: Included by getKEGGModelFromOrganism (using HMMs)

5. L-histidine ammonia-lyase (urocanate-forming), EC 4.3.1.3
   L-Histidine <=> Ammonia + Urocanate  (system)
   Genes: WP_003948344.1
   Note: Included by getKEGGModelFromOrganism (using HMMs)

6. L-histidinol-phosphate phosphohydrolase, EC 3.1.3.15
   H2O + L-Histidinol phosphate <=> Orthophosphate + L-Histidinol  (system)
   Genes: WP_003947550.1 or WP_003950750.1
   Note: Included by getKEGGModelFromOrganism (using HMMs)

7. L-Histidinol:NAD+ oxidoreductase, EC 1.1.1.23
   NAD+ + L-Histidinol <=> NADH + H+ + L-Histidinal  (system)
   Genes: WP_003947551.1
   Note: Included by getKEGGModelFromOrganism (using HMMs)

8. L-histidinal:NAD+ oxidoreductase, EC 1.1.1.23
   H2O + NAD+ + L-Histidinal <=> NADH + H+ + L-Histidine  (system)
   Genes: WP_003947551.1
   Note: Included by getKEGGModelFromOrganism (using HMMs)

9. S-adenosyl-L-methionine:L-histidine Nalpha-methyltransferase, EC 2.1.1.44
   3 S-Adenosyl-L-methionine + H+ + L-Histidine => 3 S-Adenosyl-L-homocysteine + Hercynine  (system)
   Genes: WP_003946719.1
   Note: Included by getKEGGModelFromOrganism (using HMMs)

10. hercynine,gamma-L-glutamyl-L-cysteine:oxygen oxidoreductase [gamma-L-glutamyl-S-(hercyn-2-yl)-L-cysteine S-oxide-forming], EC 1.14.99.50
   Oxygen + gamma-L-Glutamyl-L-cysteine + Hercynine => H2O + gamma-L-Glutamyl-S-(hercyn-2-yl)-L-cysteine S-oxide  (system)
   Genes: WP_015508267.1
   Note: Included by getKEGGModelFromOrganism (using HMMs)

11. S-gamma-glutamyl hercynylcysteine S-oxide amidohydrolase, EC 3.5.1.118
   H2O + gamma-L-Glutamyl-S-(hercyn-2-yl)-L-cysteine S-oxide => L-Glutamate + S-(Hercyn-2-yl)-L-cysteine S-oxide  (system)
   Genes: WP_010639581.1
   Note: Included by getKEGGModelFromOrganism (using HMMs)

12. 5-Amino-2-oxopentanoate:2-oxoglutarate aminotransferase, EC 2.6.1.9
   2-Oxoglutarate + L-Histidinol phosphate <=> L-Glutamate + 3-(Imidazol-4-yl)-2-oxopropyl phosphate  (system)
   Genes: WP_003949442.1 or WP_015508032.1 or WP_015508069.1
   Note: Included by getKEGGModelFromOrganism (using HMMs)

13. Imidazole-glycerol-3-phosphate synthase, EC 2.4.2.-, 4.1.3.-
   L-Glutamine + N-(5'-Phospho-D-1'-ribulosylformimino)-5-amino-1-(5''-phospho-D-ribosyl)-4-imidazolecarboxamide <=> L-Glutamate + D-erythro-1-(Imidazol-4-yl)glycerol 3-phosphate + 1-(5'-Phosphoribosyl)-5-amino-4-imidazolecarboxamide  (system)
   Genes: WP_003947545.1 or WP_003947548.1
   Note: Included by getKEGGModelFromOrganism (using HMMs)

14. D-erythro-1-(Imidazol-4-yl)glycerol 3-phosphate hydro-lyase, EC 4.2.1.19
   D-erythro-1-(Imidazol-4-yl)glycerol 3-phosphate <=> H2O + 3-(Imidazol-4-yl)-2-oxopropyl phosphate  (system)
   Genes: WP_003947550.1
   Note: Included by getKEGGModelFromOrganism (using HMMs)

15. 1-(5-phospho-D-ribosyl)-AMP 1,6-hydrolase, EC 3.5.4.19
   H2O + Phosphoribosyl-AMP <=> 5-(5-Phospho-D-ribosylaminoformimino)-1-(5-phosphoribosyl)-imidazole-4-carboxamide  (system)
   Genes: WP_015508033.1
   Note: Included by getKEGGModelFromOrganism (using HMMs)

16. N-(5'-phospho-D-ribosylformimino)-5-amino-1- (5''-phospho-D-ribosyl)-4-imidazolecarboxamide ketol-isomerase;, EC 5.3.1.16
   5-(5-Phospho-D-ribosylaminoformimino)-1-(5-phosphoribosyl)-imidazole-4-carboxamide <=> N-(5'-Phospho-D-1'-ribulosylformimino)-5-amino-1-(5''-phospho-D-ribosyl)-4-imidazolecarboxamide  (system)
   Genes: WP_003947547.1
   Note: Included by getKEGGModelFromOrganism (using HMMs)

17. Imidazole acetaldehyde:NAD+ oxidoreductase, EC 1.2.1.3
   H2O + NAD+ + Imidazole-4-acetaldehyde => NADH + H+ + Imidazole-4-acetate  (system)
   Genes: WP_003948365.1 or WP_003951158.1 or WP_008410488.1 or WP_003951987.1 or WP_003948551.1 or WP_003951171.1
   Note: Included by getKEGGModelFromOrganism (using HMMs)

18. N-methylhistamine:oxygen oxidoreductase (deaminating), EC 1.4.3.4, 1.4.3.22
   H2O + Oxygen + N-Methylhistamine => Ammonia + Hydrogen peroxide + Methylimidazole acetaldehyde  (system)
   Genes: WP_003946898.1
   Note: Included by getKEGGModelFromOrganism (using HMMs)

Genes: WP_003946982.1, WP_003947551.1, WP_003948344.1, WP_003946719.1, WP_003950384.1, WP_015507235.1, WP_003949747.1, WP_003947550.1, WP_003950750.1, WP_003949442.1, WP_015508032.1, WP_015508069.1, WP_015508033.1, WP_003948365.1, WP_003951158.1, WP_008410488.1, WP_003951987.1, WP_003948551.1, WP_003951171.1, WP_003947545.1, WP_003947548.1, WP_003947547.1, WP_003946898.1, WP_015508267.1, WP_010639581.1

Subsystem: Histidine metabolism